Sphingolipid metabolism in Escherichia coli BCE011 MS 01
Subsystem of AGORA2 Escherichia coli BCE011 MS 01, a genome-scale metabolic model of Escherichia coli BCE011 MS 01, version 2.01. It holds 10 reactions and 8 genes.

1. N-Acetyl-D-galactosaminyl-(N-acetylneuraminyl)-D-galactosyl-D-glucosylceramide Hydrolase (AGAGGCERH)
   N-Acetyl-D-galactosaminyl-1,4-beta-N-acetylneuraminyl-2,3-alpha-D- galactosyl-1,4-beta-D-glucosylceramide + Water <=> N-acetylneuraminate + GA2  (cytosol)
   Genes: WP_001413534.1

2. (N-Acetylneuraminyl)-D-galactosyl-D-glucosylceramide hydrolase (DGALGCH)
   beta-D-Galactosyl-1,4-beta-D-glucosylceramide + N-acetylneuraminate <=> alpha-N-acetylneuraminosyl-(2->3)-beta-D-galactosyl-(1->4)-beta-D-glucosylceramide(1-) + Water  (cytosol)
   Genes: WP_001413534.1

3. beta-D-Galactosyl-1,4-beta-D-glucosylceramide galactohydrolase (BGBGCGH)
   beta-D-Galactosyl-1,4-beta-D-glucosylceramide + Water <=> D-Galactose + D-glucosyl-N-acylsphingosine  (cytosol)
   Genes: ECBCE011MS01_RS01840 or WP_001412671.1

4. beta-D-Galactosyl-1,4-beta-D-glucosylceramide galactohydrolase (BGSLGCGH)
   beta-D-Galactosyl-1,4-beta-D-glucosylceramide + Water <=> beta D-Galactose + D-glucosyl-N-acylsphingosine  (cytosol)
   Genes: WP_001412671.1 or ECBCE011MS01_RS01840

5. Sialidase, Cytosol (Neu2) (NEU21)
   N-acetylneuraminosyl-D-galactosyl-N-acetyl-D-galactosaminyl-(N-acetylneuraminosyl)-D-galactosyl-D-glucosylceramide dianion + Water => N-acetylneuraminate + ganglioside GM1  (cytosol)
   Genes: WP_001413534.1

6. Serine C-Palmitoyltransferase (SERPT), EC 2.3.1.50
   proton + Palmitoyl-CoA (n-C16:0CoA) + L-serine => (2S)-1-hydroxy-3-oxooctadecan-2-aminium + Carbon dioxide + Coenzyme A  (cytosol)
   Genes: WP_000184811.1 or WP_071608102.1

7. S-Adenosyl-L-Methionine:Methylethanolamine Phosphate N-Methyltransferase (r0788), EC 2.1.1.103
   N-methylethanolaminium phosphate(1-) + S-Adenosyl-L-methionine <=> Phosphodimethylethanolamine + S-Adenosyl-L-homocysteine + 2 proton  (cytosol)
   Genes: WP_001414361.1

8. S-Adenosyl-L-Methionine:Phosphodimethylethanolamine N-Methyltransferase (r0789), EC 2.1.1.103
   Phosphodimethylethanolamine + S-Adenosyl-L-methionine <=> S-Adenosyl-L-homocysteine + choline phosphate(1-)  (cytosol)
   Genes: WP_001414361.1

9. Sphingomyelin Phosphodiesterase (HMR_0795), EC 3.1.4.12
   Water + sphingomyelin betaine => choline phosphate(1-) + N-acylsphingosine + proton  (cytosol)
   Genes: ECBCE011MS01_RS22195

10. Sphingomyelin Synthase (Homo Sapiens) (SMS)
   N-acylsphingosine + Phosphatidylcholine => diglyceride + sphingomyelin betaine  (cytosol)
   Genes: WP_000461657.1